beta-Alanine metabolism in Shigella flexneri 2a str. 301
Subsystem of Path2Models BMID000000140653, a genome-scale metabolic model of Shigella flexneri 2a str. 301. It holds 7 reactions and 14 genes.
The model assigns no subsystems; reactions are grouped by the KEGG pathway of their KEGG reaction, so a group may be only a fragment of its pathway. Arrows are two-way because the pipeline did not curate directions.

- H2O + 4-ammoniobutanal + NAD(+) <-> 2 H(+) + NADH(2-) + 4-aminobutanoate in the intracellular. 4-aminobutanal:NAD+ 1-oxidoreductase (EC 1.2.1.-, 1.2.1.19, 1.2.1.3), encoded by SF1774 or MetaCyc_GD39_219779_MONOMER.
- H(+) + 5'-S-methyl-5'-thioadenosine + spermine(4+) <-> spermidine(3+) + S-adenosylmethioninaminium in the intracellular. S-adenosylmethioninamine:spermidine 3-aminopropyltransferase (EC 2.5.1.16, 2.5.1.22), encoded by speE [SF0118].
- H2O + acryloyl-CoA(4-) <-> 3-hydroxypropanoyl-CoA(4-) in the intracellular. 3-Hydroxypropionyl-CoA hydro-lyase (EC 4.2.1.116, 4.2.1.17), encoded by fadJ [SF2419] or fadB [SF3922].
- 3-oxopropanoate + L-glutamate <-> beta-alanine zwitterion + 2-oxoglutarate in the intracellular. beta-alanine:2-oxoglutarate aminotransferase (EC 2.6.1.19, 2.6.1.55), encoded by goaG [SF1307] or gabT [SF2689] or MetaCyc_GD39_220724_MONOMER.
- H(+) + diphosphate(3-) + AMP + (R)-pantothenate <-> beta-alanine zwitterion + ATP + (R)-pantoate in the intracellular. (R)-Pantoate:beta-alanine ligase (AMP-forming) (EC 6.3.2.1), encoded by panC [SF0130] or MetaCyc_GD39_218100_MONOMER.
- H(+) + L-aspartate(1-) <-> CO(2) + beta-alanine zwitterion in the intracellular. L-aspartate 1-carboxy-lyase (beta-alanine-forming) (EC 4.1.1.11, 4.1.1.15), encoded by gadB [SF1734] or gadA [SF3594] or panD [SF0128] or MetaCyc_GD39_218098_MONOMER.
- 3-oxopropanoate + L-alanine zwitterion <-> beta-alanine zwitterion + pyruvate in the intracellular. L-Alanine:3-oxopropanoate aminotransferase (EC 2.6.1.18), encoded by goaG [SF1307] or gabT [SF2689].